One subsystem of AGORA2 Escherichia coli DEC2D, a genome-scale metabolic model of Escherichia coli DEC2D, version 2.01: 23 reactions and 46 genes.

reaction | equation | compartment | EC | gene rule | PMID
aspartate kinase, irreversible | L-aspartate + ATP -> 4-Phospho-L-aspartate + ADP | cytosol | - | 868141.3.2309.peg or 868141.3.276.peg or 868141.3.4683.peg | -
aspartate-semialdehyde dehydrogenase | L-Aspartate 4-semialdehyde + NADP+ + phosphate <-> 4-Phospho-L-aspartate + H+ + NADPH | cytosol | 1.2.1.11 | 868141.3.2893_2.peg or 868141.3.4076_2.peg | -
Choline sulfate sulfohydrolase | Choline sulfate + H2O -> Choline + H+ + sulfate | cytosol | 3.1.6.6 | BE94_RS03345 | -
choline dehydrogenase | Choline + NAD+ -> betaine aldehyde + H+ + NADH | cytosol | 1.1.1.-, 1.1.1.1 | (WP_001159124.1 or BE94_RS20725) or (WP_000234753.1 or BE94_RS15235 or BE94_RS04005 or BE94_RS20665 or WP_001058802.1 or WP_000645206.1 or BE94_RS02285 or BE94_RS16065 or WP_000737367.1 or BE94_RS19220 or WP_012578983.1 or BE94_RS00135) | -
betaine-aldehyde dehydrogenase | betaine aldehyde + H2O + NAD+ -> glycine betaine + 2 H+ + NADH | cytosol | 1.2.1.8 | BE94_RS20720 | -
betaine-aldehyde dehydrogenase | betaine aldehyde + H2O + NADP+ -> glycine betaine + 2 H+ + NADPH | cytosol | 1.2.1.8 | BE94_RS20720 | -
homoserine dehydrogenase (NADH) | L-homoserine + NAD+ <-> L-Aspartate 4-semialdehyde + H+ + NADH | cytosol | 1.1.1.3 | 868141.3.276_1.peg or 868141.3.4683_1.peg | -
homoserine dehydrogenase (NADPH) | L-homoserine + NADP+ <-> L-Aspartate 4-semialdehyde + H+ + NADPH | cytosol | 1.1.1.3 | 868141.3.276.peg or 868141.3.4683.peg | -
homoserine kinase | ATP + L-homoserine -> ADP + H+ + O-phosphonato-L-homoserine(2-) | cytosol | 2.7.1.39 | 868141.3.277_6.peg | -
Threonine Synthase | H2O + O-phosphonato-L-homoserine(2-) -> phosphate + L-threonine | cytosol | 4.2.3.1 | 868141.3.278.peg | -
Threonine aldolase | L-threonine -> Acetaldehyde + Glycine | cytosol | - | 868141.3.1168.peg | -
glycine-cleavage complex | Glycine + H+ + Lipoylprotein -> S-Aminomethyldihydrolipoylprotein + CO2 | cytosol | 1.4.4.2 | BE94_RS07590 | -
glycine cleavage complex | S-Aminomethyldihydrolipoylprotein + 5,6,7,8-Tetrahydrofolate -> Dihydrolipolprotein + 5,10-Methylenetetrahydrofolate + Ammonium | cytosol | 2.1.2.10 | (BE94_RS07585 and BE94_RS07580) or (BE94_RS09480 or WP_001028626.1) | -
glycine-cleavage complex | Dihydrolipolprotein + NAD+ -> H+ + Lipoylprotein + NADH | cytosol | 1.8.1.4 | BE94_RS21605 or (BE94_RS07590 and BE94_RS07585) or unknown genes and BE94_RS07585) | -
Glycine Hydroxymethyltransferase, Reversible | L-serine + 5,6,7,8-Tetrahydrofolate <-> Glycine + H2O + 5,10-Methylenetetrahydrofolate | cytosol | 2.1.2.1 | 868141.3.3114.peg | -
glycine C-acetyltransferase | Acetyl-CoA + Glycine <-> L-2-amino-3-oxobutanoic acid + CoA | cytosol | 2.3.1.29 | 868141.3.3638_5.peg or 868141.3.4284_4.peg | -
L-threonine dehydrogenase | NAD+ + L-threonine -> L-2-amino-3-oxobutanoic acid + H+ + NADH | cytosol | 1.1.1.103 | 868141.3.4283.peg | -
L-Threonine Deaminase | L-threonine -> 2-Oxobutanoate + Ammonium | cytosol | 4.3.1.19 | 868141.3.3790_2.peg or 868141.3.4495_3.peg | -
O-carbamoyl-L-serine ammonia-lyase (decarboxylating; pyruvate-forming) | H2O + H+ + O-Carbamoyl-L-serine <-> CO2 + 2 Ammonium + Pyruvate | cytosol | - | WP_000626404.1 | -
3-Phospho-D-glycerateNAD+ 2-oxidoreductase | 3-Phospho-D-glycerate + NAD+ <-> 3-phosphonatooxypyruvate(3-) + H+ + NADH | cytosol | 1.1.1.95 | 868141.3.3390.peg or 868141.3.3474.peg | -
Phosphoserine Transaminase | 3-phosphonatooxypyruvate(3-) + L-glutamate -> 2-Oxoglutarate + O-Phospho-L-serine | cytosol | 2.6.1.52 | 868141.3.1205_2.peg | -
Phosphoserine Phosphatase (L-Serine) | H2O + O-Phospho-L-serine -> phosphate + L-serine | cytosol | 3.1.3.3 | 868141.3.257_4.peg or 868141.3.3123_6.peg | -
d_Serine deaminase | D-serine -> Ammonium + Pyruvate | cytosol | 4.3.1.18 | BE94_RS10050 or WP_000426398.1 | -

Subsystem: Glycine, serine, alanine, and threonine metabolism